Glycine, serine and threonine metabolism in Lachnoclostridium sp. An14
Subsystem of 1965562.0 (lanl/friendlyNets), a genome-scale metabolic model of Lachnoclostridium sp. An14. It holds 17 reactions and 25 genes.
The model file names no subsystems; reactions are grouped by the subsystem or pathway that their identifiers have in BiGG, VMH, KEGG or MetaCyc, so a group may be only a fragment of its pathway.

1. dihydrolipoylprotein:NAD+ oxidoreductase (rxn06493_c0), EC 1.8.1.4
   Dihydrolipolprotein + NAD <=> Lipoylprotein + NADH + H+  (cytosol)
   Genes: WP_087226042.1

2. ATP:L-aspartate 4-phosphotransferase (rxn00337_c0), EC 2.7.2.4
   ATP + L-Aspartate <=> 4-Phospho-L-aspartate + ADP  (cytosol)
   Genes: WP_087221565.1

3. L-Aspartate-4-semialdehyde:NADP+ oxidoreductase (phosphorylating) (rxn01643_c0), EC 1.2.1.11
   NADPH + H+ + 4-Phospho-L-aspartate => NADP + Phosphate + L-Aspartate4-semialdehyde  (cytosol)
   Genes: WP_087221948.1

4. L-Homoserine:NAD+ oxidoreductase (rxn01301_c0), EC 1.1.1.3
   L-Homoserine + NAD <=> NADH + H+ + L-Aspartate4-semialdehyde  (cytosol)
   Genes: WP_087220952.1 or WP_087220982.1

5. L-Homoserine:NADP+ oxidoreductase (rxn01302_c0), EC 1.1.1.3
   NADP + L-Homoserine <=> NADPH + H+ + L-Aspartate4-semialdehyde  (cytosol)
   Genes: WP_087220952.1 or WP_087220982.1

6. ATP:(R)-glycerate 3-phosphotransferase (rxn01102_c0), EC 2.7.1.31
   Glycerate + ATP => 3-Phosphoglycerate + ADP + H+  (cytosol)
   Genes: WP_087222698.1 or WP_087222568.1

7. 3-Phospho-D-glycerate:NAD+ 2-oxidoreductase (rxn01101_c0), EC 1.1.1.95
   NAD + 3-Phosphoglycerate <=> 3-Phosphonooxypyruvate + NADH + H+  (cytosol)
   Genes: WP_087220204.1 or WP_087223997.1 or WP_087222576.1 or WP_087225132.1 or WP_087223531.1 or WP_087222574.1

8. 3-Phosphoserine:2-oxoglutarate aminotransferase (rxn02914_c0), EC 2.6.1.52
   phosphoserine + 2-Oxoglutarate <=> L-Glutamate + 3-Phosphonooxypyruvate  (cytosol)
   Genes: WP_087223999.1

9. O-phospho-L-homoserine phosphate-lyase (adding water;L-threonine-forming) (rxn01069_c0), EC 4.2.3.1, 4.2.99.2
   O-Phospho-L-homoserine + H2O => Phosphate + L-Threonine  (cytosol)
   Genes: WP_087224048.1

10. L-threonine ammonia-lyase (2-oxobutanoate-forming) (rxn00737_c0), EC 4.3.1.19
   L-Threonine => 2-Oxobutyrate + NH3  (cytosol)
   Genes: WP_242963337.1

11. L-threonine acetaldehyde-lyase (glycine-forming) (rxn00541_c0), EC 4.1.2.5
   L-Threonine <=> Glycine + Acetaldehyde  (cytosol)
   Genes: WP_087224173.1

12. 5,10-Methylenetetrahydrofolate:glycine hydroxymethyltransferase (rxn00692_c0), EC 2.1.2.1
   H2O + Glycine + 5-10-Methylenetetrahydrofolate <=> Tetrahydrofolate + L-Serine  (cytosol)
   Genes: WP_087222452.1

13. L-serine ammonia-lyase (rxn00165_c0), EC 4.2.1.13, 4.3.1.17, 4.3.1.19
   L-Serine => Pyruvate + NH3  (cytosol)
   Genes: WP_242963337.1 or (WP_087223380.1 and WP_087223398.1)

14. L-serine hydro-lyase (adding homocysteine; L-cystathionine-forming) (rxn15167_c0), EC 4.2.1.22
   L-Serine + Homocysteine => H2O + (2R)-2-azaniumyl-4-{[(2R)-2-azaniumyl-2-carboxylatoethyl]sulfanyl}butanoate  (cytosol)

15. L-Allothreonine acetaldehyde-lyase (rxn04142_c0), EC 4.1.2.48, 4.1.2.49, 4.1.2.5
   L-Allothreonine <=> Glycine + Acetaldehyde  (cytosol)
   Genes: WP_087224173.1

16. D-serine ammonia-lyase (rxn00166_c0), EC 4.3.1.18
   D-Serine => NH3 + Pyruvate  (cytosol)
   Genes: WP_087223762.1

17. choline dehydrogenase (rxn10770_c0), EC 1.1.1.1
   NAD + Choline <=> Betaine aldehyde + NADH + H+  (cytosol)
   Genes: WP_087225514.1 or WP_087223485.1 or WP_087222370.1 or WP_087224442.1